Borrelia burgdorferi B31 (ModelSEED/ProjectNotebooks): Peptidoglycan biosynthesis
Organism: Borreliella burgdorferi B31
5 reactions and 3 genes.
The model file names no subsystems; reactions are grouped by the subsystem or pathway that their identifiers have in BiGG, VMH, KEGG or MetaCyc, so a group may be only a fragment of its pathway.

- Bactoprenyl diphosphate + H2O -> Phosphate + H+ + Undecaprenylphosphate in the cytosol. Undecaprenyl-diphosphate phosphohydrolase (EC 3.6.1.27), encoded by peg_642.
- UDP-N-acetylmuramoyl-L-alanyl-D-glutamyl-6-carboxy-L-lysyl-D-alanyl- D-alanine + Undecaprenylphosphate <-> Undecaprenyl-diphospho-N-acetylmuramoyl-L-alanyl-D-glutamyl-meso-2-6-diaminopimeloyl-D-alanyl-D-alanine + UMP in the cytosol. UDPMurAc(oyl-L-Ala-D-gamma-Glu-L-Lys-D-Ala-D-Ala):undecaprenyl- (EC 2.7.8.13), encoded by peg_687.
- Undecaprenylphosphate + UDPMurAc(oyl-L-Ala-D-gamma-Glu-L-Lys-D-Ala-D-Ala) <-> MurAc(oyl-L-Ala-D-gamma-Glu-L-Lys-D-Ala-D-Ala)-diphospho- undecaprenol + UMP in the cytosol. UDPMurAc(oyl-L-Ala-D-gamma-Glu-L-Lys-D-Ala-D-Ala):undecaprenyl- (EC 2.7.8.13), encoded by peg_687.
- MurAc(oyl-L-Ala-D-gamma-Glu-L-Lys-D-Ala-D-Ala)-diphospho- undecaprenol + UDP-N-acetylglucosamine <-> Undecaprenyl-diphospho-N-acetylmuramoyl-(N-acetylglucosamine)-L-alanyl-gamma-D-glutamyl-L-lysyl-D-alanyl-D-alanine + UDP in the cytosol. UDP-N-acetylglucosamine-N-acetylmuramyl-(pentapeptide)pyrophosphoryl-undecaprenol N-acetylglucosamine transferase (EC 2.4.1.227), encoded by peg_1151.
- UDP-N-acetylglucosamine + Undecaprenyl-diphospho-N-acetylmuramoyl-L-alanyl-D-glutamyl-meso-2-6-diaminopimeloyl-D-alanyl-D-alanine <-> UDP + Undecaprenyl-diphospho-N-acetylmuramoyl--N-acetylglucosamine-L-ala-D-glu-meso-2-6-diaminopimeloyl-D-ala-D-ala in the cytosol. UDP-N-acetylglucosamine-N-acetylmuramyl-(pentapeptide)pyrophosphoryl-undecaprenol N-acetylglucosamine transferase (EC 2.4.1.227), encoded by peg_1151.